1249655.3 (emmamglass/PATHGENN): Selenocompound metabolism
Organism: Ehrlichia chaffeensis str. Saint Vincent
4 reactions and 9 genes.
The model file names no subsystems; reactions are grouped by the subsystem or pathway that their identifiers have in BiGG, VMH, KEGG or MetaCyc, so a group may be only a fragment of its pathway.
Identifiers like ech:ECH_0649 are KEGG genes, often of other species, which seem to stand in for this genome's matching genes.

1. Hydrogen selenide:NADP+ oxidoreductase, EC 1.8.1.-, 1.8.1.9
   3 NADPH + Selenite + 4 H+ <=> 3 NADP + Selenide + 3 H2O  (cytosol)
   Genes: ech:ECH_0649 or ech:ECH_0735 or sali:L593_11230 or mkn:MKAN_27165

2. methaneselenol:NADP+ oxidoreductase, EC 1.8.1.9
   Methylselenic acid + 2 NADPH + 3 H+ <=> Methaneselenol + 2 H2O + 2 NADP  (cytosol)
   Genes: ech:ECH_0649 or ech:ECH_0735 or sali:L593_11230 or mkn:MKAN_27165

3. ATP:selenate adenylyltransferase, EC 2.7.7.4
   Selenate + ATP <=> Adenylylselenate + PPi  (cytosol)
   Genes: talb:FTW19_00855 or star:G3545_22785 or rpe:RPE_1761 or cdq:BOQ54_18705

4. 5-methyltetrahydropteroyltri-L-glutamate:L-selenohomocysteine Se-methyltransferase, EC 2.1.1.13, 2.1.1.14
   5-Methyltetrahydropteroyltri-L-glutamate + Selenohomocysteine <=> Tetrahydropteroyltri-L-glutamate + Selenomethionine  (cytosol)
   Genes: daa:AKL17_2636